Cardiolipin Biosynthesis CL(15:1(9Z)/16:1(9Z)/16:1(9Z)/23:1(9Z)) (PW012369)

Organism: Saccharomyces cerevisiae S288C
Source: YMDB

Proteins:
Probable 1-acyl-sn-glycerol-3-phosphate acyltransferase (SLC1, YDL052C, P33333); Glycerol-3-phosphate O-acyltransferase 1 (GPT1, YBL011W, P32784); Glycerol-3-phosphate O-acyltransferase 2 (GPT2, YKR067W, P36148); Lysophospholipid acyltransferase (ALE1, YOR175C, Q08548); CDP-diacylglycerol--glycerol-3-phosphate 3-phosphatidyltransferase (PGS1, YCL004W, P25578); Phosphatidate cytidylyltransferase (CDS1, YBR029C, P38221); Cardiolipin synthase (CRD1, YDL142C, Q07560); Lipase 5 (TGL5, YOR081C, Q12043); Lipase 4 (TGL4, YKR089C, P36165); Phosphatidylglycerophosphatase GEP4, mitochondrial (GEP4, YHR100C, P38812); Taz1p (N1NWI7); Cld1p (N1P9W4); Mitochondrial distribution and morphology protein 35 (MDM35, YKL053C-A, O60200); Mitochondrial distribution and morphology protein 10 (MDM10, YAL010C, P18409); Maintenance of mitochondrial morphology protein 1 (MMM1, YLL006W, P41800); Mitochondrial distribution and morphology protein 34 (MDM34, YGL219C, P53083); Phosphatidate cytidylyltransferase, mitochondrial (TAM41, YGR046W, P53230); Protein UPS1, mitochondrial (UPS1, YLR193C, Q05776); Lysophosphatidic acid:oleoyl-CoA acyltransferase 1 (LOA1, YPR139C, Q06508); Mitochondrial distribution and morphology protein 12 (MDM12, YOL009C, Q92328)

Metabolites:
Coenzyme A; Glycerol 3-phosphate; Pyrophosphate; LPA(16:0/0:0); Cytidine triphosphate; Palmityl-CoA; Dihydroxyacetone phosphate; Cytidine monophosphate; NADPH; NADP; hexadec-2-enoyl-CoA; palmitoyl-CoA; hydron; water; phosphate; PA(16:0/16:1(9Z)); CL(15:1(9Z)/16:1(9Z)/16:1(9Z)/23:1(9Z)); 1-MLCL(0:0/16:0/16:0/16:0); 2-MLCL(16:0/16:0/16:0/0:0); CDP-DG(15:1(9Z)/16:1(9Z)); CDP-DG(16:1(9Z)/23:1(9Z)); PA(15:1(9Z)/16:1(9Z)); PGP(15:1(9Z)/16:1(9Z)); PG(15:1(9Z)/16:1(9Z)); Glycerone phosphate

Reactions of these enzymes among the pathway's metabolites:
1. PA(15:1(9Z)/16:1(9Z)) + Hydrogen Ion + Cytidine triphosphate => Pyrophosphate + CDP-DG(15:1(9Z)/16:1(9Z)); enzyme: Phosphatidate cytidylyltransferase (CDS1), Phosphatidate cytidylyltransferase, mitochondrial (TAM41)
2. CDP-DG(15:1(9Z)/16:1(9Z)) + Glycerol 3-phosphate => PGP(15:1(9Z)/16:1(9Z)) + Hydrogen Ion + Cytidine monophosphate; enzyme: CDP-diacylglycerol--glycerol-3-phosphate 3-phosphatidyltransferase (PGS1)
3. PGP(15:1(9Z)/16:1(9Z)) + Water => Phosphate + PG(15:1(9Z)/16:1(9Z)); enzyme: Phosphatidylglycerophosphatase GEP4, mitochondrial (GEP4)
4. PG(15:1(9Z)/16:1(9Z)) + CDP-DG(16:1(9Z)/23:1(9Z)) => Cytidine monophosphate + Hydrogen Ion + CL(15:1(9Z)/16:1(9Z)/16:1(9Z)/23:1(9Z)); enzyme: Cardiolipin synthase (CRD1)
5. CL(15:1(9Z)/16:1(9Z)/16:1(9Z)/23:1(9Z)) => 1-MLCL(0:0/16:0/16:0/16:0); enzyme: Cld1p (N1P9W4)
6. 2-MLCL(16:0/16:0/16:0/0:0) => CL(15:1(9Z)/16:1(9Z)/16:1(9Z)/23:1(9Z)); enzyme: Taz1p (N1NWI7)